AGORA2 Streptococcus mutans TCI 30: Peptide metabolism
Organism: Streptococcus mutans TCI 30
18 reactions and 3 genes.

reaction | equation | compartment | EC | gene rule | PMID
Hydrolysis of L-alanyl-L-aspartate | L-alanyl-L-aspartate + Water <-> L-alanine + L-aspartate | cytosol | 3.4.11.23 | (WP_002262966.1 or KCK_RS0106945) or KCK_RS0108245 | -
Hydrolysis of L-alanyl-L-glutamine | L-alanyl-L-glutamine + Water <-> L-alanine + L-glutamine | cytosol | 3.4.11.23 | (KCK_RS0106945 or WP_002262966.1) or KCK_RS0108245 | -
Hydrolysis of L-alanyl-L-glutamate | L-alanyl-L-glutamate + Water <-> L-alanine + L-glutamate | cytosol | 3.4.11.23 | (KCK_RS0106945 or WP_002262966.1) or KCK_RS0108245 | -
Hydrolysis of L-alanylglycine | L-alanylglycine + Water <-> L-alanine + Glycine | cytosol | 3.4.11.23 | (WP_002262966.1 or KCK_RS0106945) or KCK_RS0108245 | -
Hydrolysis of L-alanyl-L-histidine | L-alanyl-L-histidine + Water <-> L-alanine + L-histidine | cytosol | 3.4.11.23 | (WP_002262966.1 or KCK_RS0106945) or KCK_RS0108245 | -
Hydrolysis of L-alanyl-L-leucine | L-alanyl-L-leucine + Water <-> L-alanine + L-leucine | cytosol | 3.4.11.23 | (WP_002262966.1 or KCK_RS0106945) or KCK_RS0108245 | -
Hydrolysis of L-alanyl-L-threonine | L-alanyl-L-threonine + Water <-> L-alanine + L-threonine | cytosol | 3.4.11.23 | (KCK_RS0106945 or WP_002262966.1) or KCK_RS0108245 | -
Hydrolysis of L-methionyl-L-alanine | Water + L-methionyl-L-alanine <-> L-alanine + L-methionine | cytosol | 3.4.11.23 | (KCK_RS0106945 or WP_002262966.1) or KCK_RS0108245 | -
Hydrolysis of Glycyl-L-methionine | Glycyl-L-methionine + Water <-> Glycine + L-methionine | cytosol | 3.4.11.23 | (KCK_RS0106945 or WP_002262966.1) or KCK_RS0108245 | -
Hydrolysis of Glycyl-L-asparagine | Glycyl-L-asparagine + Water <-> L-asparagine + Glycine | cytosol | 3.4.11.23 | (KCK_RS0106945 or WP_002262966.1) or KCK_RS0108245 | -
Hydrolysis of Glycyl-L-aspartate | Glycyl-L-aspartate + Water <-> L-aspartate + Glycine | cytosol | 3.4.11.23 | (WP_002262966.1 or KCK_RS0106945) or KCK_RS0108245 | -
Hydrolysis of Glycyl-L-glutamine | Glycyl-L-glutamine + Water <-> L-glutamine + Glycine | cytosol | 3.4.11.23 | (KCK_RS0106945 or WP_002262966.1) or KCK_RS0108245 | -
Hydrolysis of Glycyl-L-glutamate | Glycyl-L-glutamate + Water <-> L-glutamate + Glycine | cytosol | 3.4.11.23 | (WP_002262966.1 or KCK_RS0106945) or KCK_RS0108245 | -
Hydrolysis of Glycylleucine | Glycylleucine + Water <-> Glycine + L-leucine | cytosol | 3.4.11.2 | (WP_002262966.1 or KCK_RS0106945) or KCK_RS0108245 | -
Hydrolysis of Glycylphenylalanine | Glycylphenylalanine + Water <-> Glycine + L-phenylalanine | cytosol | 3.4.11.2 | (KCK_RS0106945 or WP_002262966.1) or KCK_RS0108245 | -
Hydrolysis of Prolylglycine | Glycylproline + Water <-> Glycine + L-proline | cytosol | 3.4.13.18 | (WP_002262966.1 or KCK_RS0106945) or KCK_RS0108245 | -
Hydrolysis of Glycyl-L-tyrosine | Glycyl-L-tyrosine + Water <-> Glycine + L-tyrosine | cytosol | 3.4.11.23 | (WP_002262966.1 or KCK_RS0106945) or KCK_RS0108245 | -
Gly-Cys aminopeptidase | Gly-Cys + Water -> L-cysteine + Glycine | cytosol | - | (KCK_RS0106945 or WP_002262966.1) or KCK_RS0108245 | -